Organism: Homo sapiens
Category: Metabolic

## Summary
A triglyceride (TG, triacylglycerol, TAG, or triacylglyceride) is an ester derived from glycerol and three fatty acids. Triglycerides are the main constituents of body fat in humans and other animals, as well as vegetable fat. They are also present in the blood to enable the bidirectional transference of adipose fat and blood glucose from the liver, and are a major component of human skin oils. (Wikipedia) De novo biosynthesis of triglycerides is also known as the phosphatidic acid pathway, and it is mainly associated with the liver and adipose tissue. All membrane-localized enzymes are coloured dark green in the image. First, dihydroxyacetone phosphate (or glycerone phosphate) from glycolysis is used by the cytosolic enzyme glycerol-3-phosphate dehydrogenase [NAD(+)] to synthesize sn-glycerol 3-phosphate. Second, the mitochondrial outer membrane enzyme glycerol-3-phosphate acyltransferase esterifies an acyl-group to the sn-1 position of sn-glycerol 3-phosphate to form 1-acyl-sn-glycerol 3-phosphate (lysophosphatidic acid or LPA). The next three steps are localized to the endoplasmic reticulum membrane. The enzyme 1-acyl-sn-glycerol-3-phosphate acyltransferase converts LPA into phosphatidic acid (1,2-diacyl-sn-glycerol 3-phosphate) by esterifying an acyl-group to the sn-2 position of the glycerol backbone. Next, magnesium-dependent phosphatidate phosphatase catalyzes the conversion of phosphatidic acid into diacylglycerol. Last, the enzyme diacylglycerol O-acyltransferase synthesizes triacylglycerol from diacylglycerol and a fatty acyl-CoA.

## Steps
1. NADH + Dihydroxyacetone phosphate + Hydrogen Ion => NAD + Glycerol 3-phosphate; enzyme: Glycerol-3-phosphate dehydrogenase [NAD(+)], cytoplasmic (GPD1)
2. Isoheneicosanoyl-CoA + Glycerol 3-phosphate => Coenzyme A + LPA(i-21:0/0:0); enzyme: Glycerol-3-phosphate acyltransferase 1, mitochondrial (GPAM)
3. LPA(i-21:0/0:0) + Isoeicosanoyl-CoA => Coenzyme A + PA(i-21:0/i-20:0); enzyme: 1-acyl-sn-glycerol-3-phosphate acyltransferase alpha (AGPAT1)
4. Water + PA(i-21:0/i-20:0) => DG(i-21:0/i-20:0/0:0) + Phosphate; enzyme: Phosphatidate phosphatase LPIN1 (LPIN1)
5. DG(i-21:0/i-20:0/0:0) + Isotetradecanoyl-CoA => Coenzyme A + TG(i-21:0/i-20:0/i-14:0); enzyme: Diacylglycerol O-acyltransferase 1 (DGAT1)

## Linked pathways
Glycolysis via Dihydroxyacetone phosphate

## Proteins
Glycerol-3-phosphate acyltransferase 1, mitochondrial (GPAM, Q9HCL2); Glycerol-3-phosphate dehydrogenase [NAD(+)], cytoplasmic (GPD1, P21695); 1-acyl-sn-glycerol-3-phosphate acyltransferase alpha (AGPAT1, Q99943); Diacylglycerol O-acyltransferase 1 (DGAT1, O75907); Phosphatidate phosphatase LPIN1 (LPIN1, Q14693)

## Metabolites
Coenzyme A; DG(i-21:0/i-20:0/0:0); Dihydroxyacetone phosphate; Glycerol 3-phosphate; Hydrogen Ion; Isoeicosanoyl-CoA; Isoheneicosanoyl-CoA; Isotetradecanoyl-CoA; LPA(i-21:0/0:0); NAD; NADH; PA(i-21:0/i-20:0); Phosphate; TG(i-21:0/i-20:0/i-14:0); Water

## References
PMID 18238778, PMID 21873652, PMID 16214399, PMID 8944226, PMID 24549054, PMID 7772607, PMID 14702039, PMID 17974005

Pathway: De Novo Triacylglycerol Biosynthesis TG(i-21:0/i-20:0/i-14:0) (SMP0041482, PW042386)